Path2Models BMID000000141204: Fatty acid biosynthesis
Organism: Staphylococcus epidermidis (strain ATCC 35984 / RP62A)
44 reactions and 15 genes.
The model assigns no subsystems; reactions are grouped by the KEGG pathway of their KEGG reaction, so a group may be only a fragment of its pathway. Arrows are two-way because the pipeline did not curate directions.

reaction | equation | compartment | EC | gene rule | PMID
MNXR1839_i: R07765 | H(+) + NADH(2-) + (2E)-Octadecenoyl-[acp] <-> Octadecanoyl-[acyl-carrier protein] + NAD(+) | intracellular | 1.3.1.93 | SERP0601 | -
MNXR1835_i: Hexadecanoyl-[acyl-carrier protein]:malonyl-CoA C-acyltransferase(decarboxylating, oxoacyl- and enoyl-reducing) | H(+) + NADH(2-) + trans-Hexadec-2-enoyl-[acp] <-> NAD(+) + palmitoyl-[acyl-carrier protein] | intracellular | 1.3.1.9, 2.3.1.86 | SERP0601 | -
MNXR36453_i: R07762 | CO(2) + 3-Oxostearoyl-[acp] + holo-[acyl-carrier protein] <-> carboxyacetyl-[acyl-carrier protein] + palmitoyl-[acyl-carrier protein] | intracellular | 2.3.1.179, 2.3.1.199, 2.3.1.41 | SERP0568 | -
MNXR1836_i: Hexadecanoyl-[acyl-carrier protein:malonyl-CoA C-acyltransferase(decarboxylating, oxoacyl- and enoyl-reducing and thioester-hydrolysing) | H(+) + trans-Hexadec-2-enoyl-[acp] + NADPH <-> NADP(+) + palmitoyl-[acyl-carrier protein] | intracellular | 1.3.1.10, 2.3.1.85 | SERP0601 | -
MNXR192_i: R07763 | H(+) + 3-Oxostearoyl-[acp] + NADPH <-> 3-Hydroxyoctadecanoyl-[acp] + NADP(+) | intracellular | 1.1.1.100 | SERP0201 or SERP0797 or SERP0847 | -
MNXR148_i: R07764 | H2O + (2E)-Octadecenoyl-[acp] <-> 3-Hydroxyoctadecanoyl-[acp] | intracellular | 4.2.1.134 | SERP1705 | -
MNXR190_i: (3R)-3-Hydroxypalmitoyl-[acyl-carrier-protein]:NADP+ oxidoreductase | H(+) + 3-oxopalmitoyl-[acyl-carrier protein] + NADPH <-> (3R)-3-Hydroxypalmitoyl-[acyl-carrier protein] + NADP(+) | intracellular | 1.1.1.100, 2.3.1.85, 2.3.1.86 | SERP0201 or SERP0797 or SERP0847 | -
MNXR146_i: (3R)-3-Hydroxypalmitoyl-[acyl-carrier-protein] hydro-lyase | H2O + trans-Hexadec-2-enoyl-[acp] <-> (3R)-3-Hydroxypalmitoyl-[acyl-carrier protein] | intracellular | 2.3.1.85, 2.3.1.86, 4.2.1.59, 4.2.1.61 | SERP1705 | -
MNXR188_i: (3R)-3-Hydroxytetradecanoyl-[acyl-carrier-protein]:NADP+ oxidoreductase | H(+) + 3-Oxotetradecanoyl-[acp] + NADPH <-> (3R)-3-Hydroxytetradecanoyl-[acyl-carrier protein] + NADP(+) | intracellular | 1.1.1.100, 2.3.1.85, 2.3.1.86 | SERP0201 or SERP0797 or SERP0847 | -
MNXR144_i: (3R)-3-Hydroxypalmitoyl-[acyl-carrier-protein] hydro-lyase | H2O + trans-Tetradec-2-enoyl-[acp] <-> (3R)-3-Hydroxytetradecanoyl-[acyl-carrier protein] | intracellular | 2.3.1.85, 2.3.1.86, 4.2.1.59, 4.2.1.61 | SERP1705 | -
MNXR186_i: (3R)-3-Hydroxydodecanoyl-[acyl-carrier-protein]:NADP+ oxidoreductase | H(+) + 3-Oxododecanoyl-[acp] + NADPH <-> (R)-3-Hydroxydodecanoyl-[acp] + NADP(+) | intracellular | 1.1.1.100, 2.3.1.85, 2.3.1.86 | SERP0201 or SERP0797 or SERP0847 | -
MNXR142_i: (3R)-3-Hydroxybutanoyl-[acyl-carrier-protein] hydro-lyase | H2O + trans-Dodec-2-enoyl-[acp] <-> (R)-3-Hydroxydodecanoyl-[acp] | intracellular | 2.3.1.85, 2.3.1.86, 4.2.1.58, 4.2.1.59, 4.2.1.60, 4.2.1.61 | SERP1705 | -
MNXR185_i: (3R)-3-Hydroxydecanoyl-[acyl-carrier-protein]:NADP+ oxidoreductase | H(+) + 3-Oxodecanoyl-[acp] + NADPH <-> (3R)-3-Hydroxydecanoyl-[acyl-carrier protein] + NADP(+) | intracellular | 1.1.1.100, 2.3.1.85, 2.3.1.86 | SERP0201 or SERP0797 or SERP0847 | -
MNXR141_i: (3R)-3-Hydroxybutanoyl-[acyl-carrier-protein] hydro-lyase | H2O + trans-Dec-2-enoyl-[acp] <-> (3R)-3-Hydroxydecanoyl-[acyl-carrier protein] | intracellular | 2.3.1.85, 2.3.1.86, 4.2.1.58, 4.2.1.59, 4.2.1.60, 4.2.1.61 | SERP1705 | -
MNXR196_i: (3R)-3-Hydroxyoctanoyl-[acyl-carrier-protein]:NADP+ oxidoreductase | H(+) + 3-Oxooctanoyl-[acp] + NADPH <-> (3R)-3-Hydroxyoctanoyl-[acyl-carrier protein] + NADP(+) | intracellular | 1.1.1.100, 2.3.1.85, 2.3.1.86 | SERP0201 or SERP0797 or SERP0847 | -
MNXR152_i: (3R)-3-Hydroxybutanoyl-[acyl-carrier-protein] hydro-lyase | H2O + trans-Oct-2-enoyl-[acp] <-> (3R)-3-Hydroxyoctanoyl-[acyl-carrier protein] | intracellular | 2.3.1.85, 2.3.1.86, 4.2.1.58, 4.2.1.59, 4.2.1.61 | SERP1705 | -
MNXR195_i: (3R)-3-Hydroxyhexanoyl-[acyl-carrier-protein]:NADP+ oxidoreductase | H(+) + 3-Oxohexanoyl-[acp] + NADPH <-> (R)-3-Hydroxyhexanoyl-[acp] + NADP(+) | intracellular | 1.1.1.100, 2.3.1.85, 2.3.1.86 | SERP0201 or SERP0797 or SERP0847 | -
MNXR151_i: (3R)-3-Hydroxybutanoyl-[acyl-carrier-protein] hydro-lyase | H2O + trans-Hex-2-enoyl-[acp] <-> (R)-3-Hydroxyhexanoyl-[acp] | intracellular | 2.3.1.85, 2.3.1.86, 4.2.1.58, 4.2.1.59 | SERP1705 | -
MNXR15709_i: (3R)-3-Hydroxybutanoyl-[acyl-carrier protein]:NADP+ oxidoreductase | H(+) + acetoacetyl-[acyl-carrier protein] + NADPH <-> NADP(+) + (3R)-3-Hydroxybutanoyl-[acyl-carrier protein] | intracellular | 1.1.1.100, 2.3.1.85, 2.3.1.86 | SERP0201 or SERP0797 or SERP0847 | -
MNXR7646_i: (3R)-3-Hydroxybutanoyl-[acyl-carrier-protein] hydro-lyase | H2O + But-2-enoyl-[acyl-carrier protein] <-> (3R)-3-Hydroxybutanoyl-[acyl-carrier protein] | intracellular | 4.2.1.58, 4.2.1.59 | SERP1705 | -
MNXR1832_i: Tetradecanoyl-[acyl-carrier protein]:malonyl-CoA C-acyltransferase(decarboxylating, oxoacyl- and enoyl-reducing and thioester-hydrolysing) | H(+) + trans-Tetradec-2-enoyl-[acp] + NADPH <-> NADP(+) + myristoyl-[acyl-carrier protein] | intracellular | 1.3.1.10, 2.3.1.85 | SERP0601 | -
MNXR36129_i: Tetradecanoyl-[acyl-carrier protein]:malonyl-[acyl-carrier-protein] C-acyltransferase (decarboxylating) | CO(2) + 3-oxopalmitoyl-[acyl-carrier protein] + holo-[acyl-carrier protein] <-> carboxyacetyl-[acyl-carrier protein] + myristoyl-[acyl-carrier protein] | intracellular | 2.3.1.179, 2.3.1.180, 2.3.1.41, 2.3.1.85, 2.3.1.86 | SERP0568 | -
MNXR36022_i: Acyl-[acyl-carrier-protein]:malonyl-[acyl-carrier-protein] C-acyltransferase (decarboxylating) | acetyl-[acyl-carrier protein] + carboxyacetyl-[acyl-carrier protein] <-> acetoacetyl-[acyl-carrier protein] + CO(2) + holo-[acyl-carrier protein] | intracellular | 2.3.1.179, 2.3.1.180, 2.3.1.41, 2.3.1.85, 2.3.1.86 | SERP0567 or SERP0568 | -
MNXR35617_i: acetyl-CoA:[acyl-carrier-protein] S-acetyltransferase | CoA + acetyl-[acyl-carrier protein] <-> acetyl-CoA(4-) + holo-[acyl-carrier protein] | intracellular | 2.3.1.179, 2.3.1.180, 2.3.1.38, 2.3.1.41, 2.3.1.85, 2.3.1.86 | SERP0567 | -
MNXR54913_i: dodecanoyl-[acyl-carrier-protein]:malonyl-[acyl-carrier-protein] C-acyltransferase (decarboxylating) | CO(2) + 3-Oxotetradecanoyl-[acp] + holo-[acyl-carrier protein] <-> carboxyacetyl-[acyl-carrier protein] + a dodecanoyl-[acp] | intracellular | 2.3.1.179, 2.3.1.180, 2.3.1.41, 2.3.1.85, 2.3.1.86 | SERP0568 | -
MNXR55308_i: Dodecanoyl-[acyl-carrier protein]:malonyl-CoA C-acyltransferase(decarboxylating, oxoacyl- and enoyl-reducing) | H(+) + NADH(2-) + trans-Dodec-2-enoyl-[acp] <-> a dodecanoyl-[acp] + NAD(+) | intracellular | 1.3.1.9, 2.3.1.86 | SERP0601 | -
MNXR55309_i: Dodecanoyl-[acyl-carrier protein]: malonyl-CoA C-acyltransferase(decarboxylating, oxoacyl- and enoyl-reducing and thioester-hydrolysing) | H(+) + trans-Dodec-2-enoyl-[acp] + NADPH <-> NADP(+) + a dodecanoyl-[acp] | intracellular | 1.3.1.10, 2.3.1.85 | SERP0601 | -
MNXR36855_i: Dodecanoyl-[acyl-carrier-protein] hydrolase | H2O + a dodecanoyl-[acp] <-> H(+) + laurate + holo-[acyl-carrier protein] | intracellular | 3.1.2.14, 3.1.2.21 | - | -
MNXR36128_i: Decanoyl-[acyl-carrier protein]:malonyl-[acyl-carrier-protein] C-acyltransferase (decarboxylating) | CO(2) + 3-Oxododecanoyl-[acp] + holo-[acyl-carrier protein] <-> decanoyl-[acyl-carrier protein] + carboxyacetyl-[acyl-carrier protein] | intracellular | 2.3.1.179, 2.3.1.180, 2.3.1.41, 2.3.1.85, 2.3.1.86 | SERP0568 | -
MNXR1825_i: Decanoyl-[acyl-carrier protein]:malonyl-CoA C-acyltransferase(decarboxylating, oxoacyl- and enoyl-reducing) | H(+) + NADH(2-) + trans-Dec-2-enoyl-[acp] <-> decanoyl-[acyl-carrier protein] + NAD(+) | intracellular | 1.3.1.9, 2.3.1.86 | SERP0601 | -
MNXR1826_i: Decanoyl-[acyl-carrier protein]:malonyl-CoA C-acyltransferase(decarboxylating, oxoacyl- and enoyl-reducing and thioester-hydrolysing) | H(+) + trans-Dec-2-enoyl-[acp] + NADPH <-> decanoyl-[acyl-carrier protein] + NADP(+) | intracellular | 1.3.1.10, 2.3.1.85 | SERP0601 | -
MNXR1848_i: Octanoyl-[acyl-carrier protein]:malonyl-CoA C-acyltransferase(decarboxylating, oxoacyl- and enoyl-reducing and thioester-hydrolysing) | H(+) + trans-Oct-2-enoyl-[acp] + NADPH <-> NADP(+) + octanoyl-[acyl-carrier protein] | intracellular | 1.3.1.10, 2.3.1.85 | SERP0601 | -
MNXR1846_i: Hexanoyl-[acyl-carrier protein]:oxoacyl- and enoyl-reducing and thioester-hydrolysing) | H(+) + trans-Hex-2-enoyl-[acp] + NADPH <-> Hexanoyl-[acp] + NADP(+) | intracellular | 1.3.1.10, 2.3.1.85 | SERP0601 | -
MNXR36126_i: hexanoyl-[acyl-carrier protein]:malonyl-[acyl-carrier-protein] C-acyltransferase (decarboxylating) | CO(2) + 3-Oxooctanoyl-[acp] + holo-[acyl-carrier protein] <-> carboxyacetyl-[acyl-carrier protein] + Hexanoyl-[acp] | intracellular | 2.3.1.179, 2.3.1.180, 2.3.1.41, 2.3.1.85, 2.3.1.86 | SERP0568 | -
MNXR1845_i: Hexanoyl-[acyl-carrier protein]:malonyl-CoA C-acyltransferase(decarboxylating, oxoacyl- and enoyl-reducing) | H(+) + NADH(2-) + trans-Hex-2-enoyl-[acp] <-> Hexanoyl-[acp] + NAD(+) | intracellular | 1.3.1.9, 2.3.1.86 | SERP0601 | -
MNXR1831_i: Tetradecanoyl-[acyl-carrier protein]:malonyl-CoA C-acyltransferase(decarboxylating, oxoacyl- and enoyl-reducing) | H(+) + NADH(2-) + trans-Tetradec-2-enoyl-[acp] <-> myristoyl-[acyl-carrier protein] + NAD(+) | intracellular | 1.3.1.9, 2.3.1.86 | SERP0601 | -
MNXR1847_i: Octanoyl-[acyl-carrier protein]:malonyl-CoA C-acyltransferase(decarboxylating, oxoacyl- and enoyl-reducing) | H(+) + NADH(2-) + trans-Oct-2-enoyl-[acp] <-> NAD(+) + octanoyl-[acyl-carrier protein] | intracellular | 1.3.1.9, 2.3.1.86 | SERP0601 | -
MNXR1843_i: Butyryl-[acyl-carrier protein]:malonyl-CoA C-acyltransferase(decarboxylating, oxoacyl- and enoyl-reducing) | H(+) + NADH(2-) + But-2-enoyl-[acyl-carrier protein] <-> Butyryl-[acp] + NAD(+) | intracellular | 1.3.1.9, 2.3.1.86 | SERP0601 | -
MNXR36125_i: butyryl-[acyl-carrier protein]:malonyl-[acyl-carrier-protein] C-acyltransferase (decarboxylating) | CO(2) + 3-Oxohexanoyl-[acp] + holo-[acyl-carrier protein] <-> carboxyacetyl-[acyl-carrier protein] + Butyryl-[acp] | intracellular | 2.3.1.179, 2.3.1.180, 2.3.1.41, 2.3.1.85, 2.3.1.86 | SERP0568 | -
MNXR1844_i: Butyryl-[acyl-carrier protein]:malonyl-CoA C-acyltransferase(decarboxylating, oxoacyl- and enoyl-reducing and thioester-hydrolysing) | H(+) + But-2-enoyl-[acyl-carrier protein] + NADPH <-> Butyryl-[acp] + NADP(+) | intracellular | 1.3.1.10 | SERP0601 | -
MNXR36127_i: Octanoyl-[acyl-carrier protein]:malonyl-[acyl-carrier-protein] C-acyltransferase (decarboxylating) | CO(2) + 3-Oxodecanoyl-[acp] + holo-[acyl-carrier protein] <-> carboxyacetyl-[acyl-carrier protein] + octanoyl-[acyl-carrier protein] | intracellular | 2.3.1.179, 2.3.1.180, 2.3.1.41, 2.3.1.85, 2.3.1.86 | SERP0568 | -
MNXR35619_i: Malonyl-CoA:[acyl-carrier-protein] S-malonyltransferase | CoA + carboxyacetyl-[acyl-carrier protein] <-> malonyl-CoA(5-) + holo-[acyl-carrier protein] | intracellular | 2.3.1.0, 2.3.1.39, 2.3.1.85, 2.3.1.86 | SERP0796 | -
MNXR358_i: Acetyl-CoA:carbon-dioxide ligase (ADP-forming) | H(+) + malonyl-CoA(5-) + ADP + phosphate <-> acetyl-CoA(4-) + ATP + bicarbonate | intracellular | 6.4.1.2 | SERP1087 or SERP1088 or SERP1169 or SERP1170 or SERP1263 or SERP1264 | -
MNXR2003_i: Palmitate:CoA ligase (AMP-forming) | diphosphate(3-) + AMP + palmitoyl-CoA <-> palmitate + CoA + ATP | intracellular | 6.2.1.12, 6.2.1.3 | MetaCyc_GJJB_239_MONOMER | -

Genes: SERP0601, SERP1705, SERP0568, SERP0201, SERP0797, SERP0847, SERP0567, SERP0796, SERP1087, SERP1088, SERP1169, SERP1170, SERP1263, SERP1264, MetaCyc_GJJB_239_MONOMER